Pathway: Aminoacyl-tRNA biosynthesis - Aureimonas sp. OT7
KEGG pathway aala00970
Organism: Aureimonas sp. OT7 (Prokaryotes > Bacteria > Alphaproteobacteria > Aureimonas)
Derived from the reference map by orthology, which does not show that the pathway is active here.
Class: Genetic Information Processing > Translation

## Reactions
  L-Asparaginyl-tRNA(Asn) => L-Aspartyl-tRNA(Asn). L-Asparaginyl-tRNA(Asn) + L-Glutamate + Orthophosphate + ADP <=> L-Aspartyl-tRNA(Asn) + L-Glutamine + ATP + H2O (R04212, EC 6.3.5.6). Catalysed by aspartyl-tRNA(Asn)/glutamyl-tRNA(Gln) amidotransferase subunit A: gatA (IGS74_10500), IGS74_19760; aspartyl-tRNA(Asn)/glutamyl-tRNA(Gln) amidotransferase subunit B: gatB (IGS74_10505); aspartyl-tRNA(Asn)/glutamyl-tRNA(Gln) amidotransferase subunit C: gatC (IGS74_10495).
  Glutaminyl-tRNA => L-Glutamyl-tRNA(Gln). Glutaminyl-tRNA + L-Glutamate + Orthophosphate + ADP <=> L-Glutamyl-tRNA(Gln) + L-Glutamine + ATP + H2O (R03905, EC 6.3.5.7). Catalysed by aspartyl-tRNA(Asn)/glutamyl-tRNA(Gln) amidotransferase subunit A: gatA, IGS74_19760; aspartyl-tRNA(Asn)/glutamyl-tRNA(Gln) amidotransferase subunit B: gatB; aspartyl-tRNA(Asn)/glutamyl-tRNA(Gln) amidotransferase subunit C: gatC.
  L-Glutamate => L-Glutamyl-tRNA(Glu). tRNA(Glu) + L-Glutamate + ATP <=> L-Glutamyl-tRNA(Glu) + Diphosphate + AMP (R05578, EC 6.1.1.17). Catalysed by glutamyl-tRNA synthetase: IGS74_13095, IGS74_14065.

## Other genes on the map
  IGS74_01860: tRNA-Ala [K14218]
  IGS74_02465: tRNA-Ala [K14218]
  IGS74_04590: tRNA-Ala [K14218]
  IGS74_12015: tRNA-Ala [K14218]
  IGS74_18255: tRNA-Ala [K14218]
  IGS74_02735: tRNA-Arg [K14219]
  IGS74_09920: tRNA-Arg [K14219]
  IGS74_18395: tRNA-Arg [K14219]
  IGS74_18820: tRNA-Arg [K14219]
  IGS74_10060: tRNA-Asn [K14220]
  IGS74_10290: tRNA-Asp [K14221]
  IGS74_10050: tRNA-Cys [K14222]
  IGS74_02270: tRNA-Gln [K14223]
  IGS74_16925: tRNA-Gln [K14223]
  IGS74_07975: tRNA-Glu [K14224]
  IGS74_09845: tRNA-Glu [K14224]
  IGS74_00245: tRNA-Gly [K14225]
  IGS74_08145: tRNA-Gly [K14225]
  IGS74_15015: tRNA-Gly [K14225]
  IGS74_06410: tRNA-His [K14226]
  IGS74_01865: tRNA-Ile [K14227]
  IGS74_12020: tRNA-Ile [K14227]
  IGS74_18260: tRNA-Ile [K14227]
  IGS74_03335: tRNA-Leu [K14228]
  IGS74_10205: tRNA-Leu [K14228]
  IGS74_11490: tRNA-Leu [K14228]
  IGS74_13910: tRNA-Leu [K14228]
  IGS74_14745: tRNA-Leu [K14228]
  IGS74_11060: tRNA-Lys [K14229]
  IGS74_16820: tRNA-Lys [K14229]
  IGS74_01205: tRNA-Met [K14230]
  IGS74_06015: tRNA-Ile [K14230]
  IGS74_15970: tRNA-Met [K14230]
  IGS74_19230: tRNA-Phe [K14231]
  IGS74_09910: tRNA-Pro [K14232]
  IGS74_11195: tRNA-Pro [K14232]
  IGS74_16930: tRNA-Pro [K14232]
  IGS74_05000: tRNA-Ser [K14233]
  IGS74_11915: tRNA-Ser [K14233]
  IGS74_12035: tRNA-Ser [K14233]
  IGS74_17745: tRNA-Ser [K14233]
  IGS74_08770: tRNA-Thr [K14234]
  IGS74_15055: tRNA-Thr [K14234]
  IGS74_19225: tRNA-Thr [K14234]
  IGS74_15005: tRNA-Trp [K14235]
  IGS74_15020: tRNA-Tyr [K14236]
  IGS74_09085: tRNA-Val [K14237]
  IGS74_10285: tRNA-Val [K14237]
  IGS74_14110: tRNA-Val [K14237]
  IGS74_01475: tRNA-Sec [K14238]
